Porphyrin and chlorophyll metabolism in an organism or community that the file does not name
Subsystem of Desulfovibrio_8 (cgj-tang/MAMBO_MCMC_run), a genome-scale metabolic model of an organism or community that the file does not name. It holds 40 reactions and 18 genes.
The model file names no subsystems; reactions are grouped by the subsystem or pathway that their identifiers have in BiGG, VMH, KEGG or MetaCyc, so a group may be only a fragment of its pathway.

- 2 H+ + Siroheme <=> Sirohydrochlorin + Fe2+ in the cytosol_0. S-Adenosyl-L-methionine:uroporphyrin-III C-methyltransferase (EC 4.99.1.4), encoded by (kb|g.3574.peg.744) or (kb|g.3574.peg.353).
- 2 H+ + Co2+ + Sirohydrochlorin <=> Cobalt-precorrin 2 in the cytosol_0. sirohydrochlorin cobalt-lyase (EC 4.99.1.3), encoded by (kb|g.3574.peg.744) or (kb|g.3574.peg.353).
- NAD + Precorrin 2 <=> NADH + H+ + Sirohydrochlorin in the cytosol_0. S-Adenosyl-L-methionine:uroporphyrin-III C-methyltransferase (EC 1.3.1.76), encoded by (kb|g.3574.peg.2193) or (kb|g.3574.peg.2289).
- Nicotinate ribonucleotide + Dimethylbenzimidazole <=> H+ + Niacin + alpha-Ribazole 5'-phosphate in the cytosol_0. Nicotinate-nucleotide:dimethylbenzimidazole (EC 2.4.2.21), encoded by kb|g.3574.peg.1625.
- H2O + alpha-Ribazole 5'-phosphate => Phosphate + H+ + alpha-Ribazole in the cytosol_0. alpha-ribazole 5-phosphate phosphatase (EC 3.1.3.73), encoded by unknown gene.
- alpha-Ribazole + Adenosylcobinamide-GDP => GMP + Calomide in the cytosol_0. Adenosylcobalamin 5'-phosphate synthase (EC 2.7.8.26), encoded by unknown gene.
- ATP + Cbl <=> Calomide + Triphosphate in the cytosol_0. cob(I)alamin adenosyltransferase (EC 2.5.1.17), encoded by kb|g.3574.peg.1606.
- ATP + Cobinamide <=> Triphosphate + Adenosyl cobinamide in the cytosol_0. ATP:cobinamide Cobeta-adenosyltransferase (EC 2.5.1.17), encoded by kb|g.3574.peg.1606.
- ATP + Cob(I)yrinate diamide <=> Triphosphate + Adenosyl cobyrinate diamide in the cytosol_0. ATP:cob(I)yrinic acid-a,c-diamide Cobeta-adenosyltransferase (EC 2.5.1.17), encoded by kb|g.3574.peg.1606.
- GTP + Adenosyl cobinamide <=> GDP + H+ + Adenosyl cobinamide phosphate in the cytosol_0. rxn04413 (EC 2.7.1.156), encoded by kb|g.3574.peg.2672.
- GTP + H+ + Adenosyl cobinamide phosphate <=> PPi + Adenosylcobinamide-GDP in the cytosol_0. Adenosyl cobinamide phosphate guanyltransferase (EC 2.7.7.62), encoded by kb|g.3574.peg.2672.
- ATP + Adenosyl cobinamide <=> ADP + H+ + Adenosyl cobinamide phosphate in the cytosol_0. Adenosyl cobinamide kinase (EC 2.7.1.156), encoded by kb|g.3574.peg.2672.
- ADP + Phosphate + 2 H+ + Adenosyl cobinamide phosphate => ATP + (R)-1-Aminopropan-2-yl phosphate + Adenosylcobyric acid in the cytosol_0. adenosylcobyric acid:(R)-1-aminopropan-2-yl phosphate ligase (EC 6.3.1.10), encoded by unknown gene.
- H+ + L-Threonine phosphate <=> CO2 + (R)-1-Aminopropan-2-yl phosphate in the cytosol_0. L-threonine-O-3-phosphate carboxy-lyase (EC 4.1.1.81), encoded by kb|g.3574.peg.2442.
- 4 ADP + 4 Phosphate + 4 L-Glutamate + 4 H+ + Adenosylcobyric acid => 4 H2O + 4 ATP + 4 L-Glutamine + Adenosyl cobyrinate diamide in the cytosol_0. adenosylcobyric acid synthase (glutamine-hydrolysing) (EC 6.3.5.10), encoded by unknown gene.
- Cobalt-precorrin 8 <=> Cobyrinate in the cytosol_0. precorrin-8X methylmutase (EC 5.4.1.2, 5.4.99.60), encoded by kb|g.3574.peg.1714.
- 2 5-Aminolevulinate => 2 H2O + H+ + Porphobilinogen in the cytosol_0. 5-Aminolevulinate hydro-lyase(adding 5-aminolevulinate and (EC 4.2.1.24), encoded by kb|g.3574.peg.2353.
- H2O + 4 Porphobilinogen => 4 NH3 + Hydroxymethylbilane in the cytosol_0. Porphobilinogen ammonia-lyase (polymerizing) (EC 2.5.1.61, 4.3.1.8), encoded by kb|g.3574.peg.3313.
- Hydroxymethylbilane <=> H2O + UroporphyrinogenIII in the cytosol_0. Hydroxymethylbilane hydro-lyase(cyclizing) (EC 4.2.1.75), encoded by kb|g.3574.peg.2193.
- 2 S-Adenosyl-L-methionine + UroporphyrinogenIII <=> 2 S-Adenosyl-homocysteine + 2 H+ + Precorrin 2 in the cytosol_0. S-Adenosyl-L-methionine:uroporphyrin-III C-methyltransferase (EC 2.1.1.107), encoded by kb|g.3574.peg.2193.
- S-Adenosyl-L-methionine + H+ + Precorrin 2 <=> S-Adenosyl-homocysteine + Precorrin 3A in the cytosol_0. S-Adenosyl-L-methionine:precorrin-4 C20-methyltransferase (EC 2.1.1.130), encoded by kb|g.3574.peg.750.
- S-Adenosyl-L-methionine + Precorrin 4 <=> S-Adenosyl-homocysteine + H+ + Precorrin 5 in the cytosol_0. S-adenosyl-L-methionine:precorrin-4 C11 methyltransferase (EC 2.1.1.133), encoded by kb|g.3574.peg.145.
- S-Adenosyl-L-methionine + Cobalt-precorrin 4 <=> S-Adenosyl-homocysteine + Cobalt-precorrin 5 in the cytosol_0. cobalt-precorrin-4 methyltransferase (EC 2.1.1.133), encoded by kb|g.3574.peg.145.
- S-Adenosyl-homocysteine + Acetate + 2 H+ + Precorrin 6A => H2O + S-Adenosyl-L-methionine + Precorrin 5 in the cytosol_0. Precorrin 5 <=> Precorrin 6X (EC 2.1.1.152), encoded by unknown gene.
- CO2 + 2 S-Adenosyl-homocysteine + 2 H+ + Precorrin 8 => 2 S-Adenosyl-L-methionine + Precorrin 6B in the cytosol_0. S-Adenosyl-L-methionine:1-precorrin-6Y C5,15-methyltransferase (EC 2.1.1.132), encoded by unknown gene.
- NADP + Precorrin 6B => NADPH + H+ + Precorrin 6A in the cytosol_0. precorrin-6Y:NADP+ oxidoreductase (EC 1.3.1.54), encoded by unknown gene.
- S-Adenosyl-homocysteine + 2 H+ + Precorrin 4 => S-Adenosyl-L-methionine + Precorrin 3B in the cytosol_0. S-Adenosyl-L-methionine:precorrin-3B C17-methyltransferase (EC 2.1.1.131), encoded by unknown gene.
- 5-Aminolevulinate <=> L-Glutamate1-semialdehyde in the cytosol_0. (S)-4-Amino-5-oxopentanoate 4,5-aminomutase (EC 5.4.3.8), encoded by kb|g.3574.peg.1486.
- NADPH + H+ + L-Glutamyl-tRNA-Glu <=> NADP + L-Glutamate1-semialdehyde + tRNA-Glu in the cytosol_0. L-glutamate-semialdehyde: NADP+ (EC 1.2.1.70), encoded by kb|g.3574.peg.2741.
- ATP + L-Glutamate + H+ + tRNA-Glu => PPi + AMP + L-Glutamyl-tRNA-Glu in the cytosol_0. L-Glutamate:tRNA(Glu) ligase (AMP-forming) (EC 6.1.1.17, 6.1.1.24), encoded by kb|g.3574.peg.451.
- H2O + Heme + Farnesyldiphosphate <=> PPi + hemeO in the cytosol_0. Heme O synthase (EC 2.5.1.-), encoded by kb|g.3574.peg.2771.
- O2 + 2 H+ + CoproporphyrinogenIII <=> 2 H2O + 2 CO2 + ProtoporphyrinogenIX in the cytosol_0. Coproporphyrinogen:oxygen oxidoreductase(decarboxylating) (EC 1.3.3.3), encoded by kb|g.3574.peg.1525.
- H+ + Precorrin 8 <=> Hydrogenobyrinate in the cytosol_0. Precorrin 8X 11,12-methylmutase (EC 5.4.1.2, 5.4.99.61), encoded by kb|g.3574.peg.1714.
- 2 H2O + 4 fe3 => O2 + 4 H+ + 4 Fe2+ in the cytosol_0. Fe(II):oxygen oxidoreductase (EC 1.16.3.1), encoded by unknown gene.
- ADP + L-Threonine phosphate => ATP + L-Threonine in the cytosol_0. threonine-phosphate synthase (EC 2.7.1.-, 2.7.1.177), encoded by unknown gene.
- 4 CO2 + CoproporphyrinogenIII => 4 H+ + UroporphyrinogenIII in the cytosol_0. Uroporphyrinogen-III carboxy-lyase (EC 4.1.1.37), encoded by unknown gene.
- ADP + Phosphate + 2 H+ + Cob(II)yrinate diamide => H2O + ATP + Co2+ + Hydrogenobyrinate diamide in the cytosol_0. cobaltochelatase (EC 6.6.1.2), encoded by unknown gene.
- 2 ADP + 2 Phosphate + 2 L-Glutamate + 2 H+ + Hydrogenobyrinate diamide => 2 H2O + 2 ATP + 2 L-Glutamine + Hydrogenobyrinate in the cytosol_0. rxn06887 (EC 6.3.5.9), encoded by unknown gene.
- Heme + 2 H+ => Protoporphyrin + Fe2+ in the cytosol_0. Protoporphyrin ferro-lyase (EC 4.99.1.1), encoded by unknown gene.
- 6 H2O + 2 Protoporphyrin => 3 O2 + 2 ProtoporphyrinogenIX in the cytosol_0. Protoporphyrinogen-IX:oxygen oxidoreductase (EC 1.3.3.4), encoded by unknown gene.